AGORA2 Salmonella enterica subsp enterica serovar Infantis str SARB27: genome-scale metabolic model of Salmonella enterica subsp enterica serovar Infantis str SARB27 (version 2.01)
AGORA2 reconstructs the metabolism of human-associated microbes: drafts from KBase/ModelSEED refined with the DEMETER pipeline (Heinken et al. 2023, PMID 36658342).

The model has 3497 reactions, 3092 metabolites and 1443 genes. Metabolites by compartment: cytosol 2028, extracellular space 532, periplasm 532.

Subsystems (reactions, genes):
- Transport, periplasmatic: 1085, 0
- Exchange/demand reaction: 550, 110
- Glycerophospholipid metabolism: 203, 66
- Drug metabolism: 183, 4
- Fatty acid synthesis: 131, 12
- Nucleotide interconversion: 85, 71
- Xenobiotics metabolism: 49, 46
- Arginine and proline metabolism: 45, 74
- Glycolysis/gluconeogenesis: 38, 64
- Cell wall biosynthesis: 38, 38
- Vitamin B12 metabolism: 36, 30
- Pyruvate metabolism: 35, 69
- Valine, leucine, and isoleucine metabolism: 34, 37
- Reactions with no subsystem: 34, 24
- Pentose and glucuronate interconversions: 30, 52
- Pentose phosphate pathway: 30, 50
- Lipopolysaccharide biosynthesis: 30, 30
- Methionine and cysteine metabolism: 29, 41
- Folate metabolism: 29, 30
- Fructose and mannose metabolism: 26, 56
- Ubiquinone and other terpenoid-quinone biosynthesis: 23, 17
- Citric acid cycle: 23, 40
- Starch and sucrose metabolism: 23, 26
- Pyrimidine synthesis: 23, 23
- Lysine metabolism: 22, 24
- Fatty acid oxidation: 21, 21
- Flavonoid, isoflavonoid, and polyphenol metabolism: 21, 20
- Tyrosine metabolism: 20, 36
- Glycine, serine, alanine, and threonine metabolism: 20, 38
- NAD metabolism: 20, 30
- Phenylalanine metabolism: 20, 34
- Biotin metabolism: 19, 13
- Histidine metabolism: 19, 26
- Terpenoid backbone biosynthesis: 19, 18
- Miscellaneous: 18, 32
- Aminosugar metabolism: 18, 27
- Peptide metabolism: 18, 9
- Inositol phosphate metabolism: 17, 21
- Purine catabolism: 17, 23
- Propanoate metabolism: 16, 37
- Pyrimidine catabolism: 16, 22
- Vitamin B6 metabolism: 15, 22
- Tryptophan metabolism: 15, 26
- Vitamin B2 metabolism: 15, 18
- Glyoxylate and dicarboxylate metabolism: 14, 37
- Glutamate metabolism: 14, 19
- Thiamine metabolism: 14, 22
- CoA synthesis: 13, 12
- Glutathione metabolism: 13, 24
- Sulfur metabolism: 13, 23
- Purine synthesis: 13, 14
- Alanine and aspartate metabolism: 12, 21
- Galactose metabolism: 12, 19
- Butanoate metabolism: 9, 10
- Heme synthesis: 9, 11
- Ascorbate and aldarate metabolism: 8, 13
- Aminobenzoate degradation: 8, 12
- Beta-alanine metabolism: 8, 16
- Urea cycle: 8, 20
- Sphingolipid metabolism: 8, 8
- N-glycan degradation: 7, 8
- Others: 7, 9
- Plant polysaccharide degradation: 6, 4
- Nucleotide sugar metabolism: 6, 10
- Unassigned: 6, 21
- Methane metabolism: 5, 5
- O-glycan degradation: 5, 4
- Phenylpropanoid biosynthesis: 4, 2
- Steroid metabolism: 4, 6
- Cholesterol metabolism: 4, 5
- Squalene and cholesterol synthesis: 4, 7
- Geraniol degradation: 4, 9
- Nitrogen metabolism: 4, 4
- Vitamin A metabolism: 4, 12
- Zeatin biosynthesis: 3, 4
- Fluorobenzoate degradation: 3, 1
- Nucleotide salvage pathway: 3, 4
- Tetrahydrobiopterin metabolism: 3, 2
- Primary amine metabolism: 3, 3
- Bile acid metabolism: 3, 2
- Fatty acid biosynthesis: 3, 2
- Taurine and hypotaurine metabolism: 3, 7
- Selenoamino acid metabolism: 3, 4
- ROS detoxification: 3, 9
- Chlorocyclohexane and chlorobenzene degradation: 2, 1
- Toluene degradation: 2, 3
- Atrazine degradation: 2, 2
- Benzoate degradation: 2, 3
- Oxidative phosphorylation: 2, 4
- Biosynthesis of siderophore group nonribosomal peptides: 2, 3
- Nicotine degradation: 2, 3
- tRNA Charging: 2, 3
- Xylene degradation: 2, 2
- Histone phosphorylation: 2, 5
- Limonene and pinene degradation: 2, 3
- Naphthalene degradation: 2, 2
- CoA catabolism: 2, 3
- Carbon fixation pathways in prokaryotes: 1, 4
- alpha-Linolenic acid metabolism: 1, 1
- Glycine, serine and threonine metabolism: 1, 1
- Phosphonate and phosphinate metabolism: 1, 1
- Transport, extracellular: 1, 0
- C5-branched dibasic acid metabolism: 1, 2
- Inorganic ion metabolism: 1, 1
- Arachidonic acid metabolism: 1, 2
- D-Arginine and D-ornithine metabolism: 1, 2
- Oxalate metabolism: 1, 2
- Cyanoamino acid metabolism: 1, 2
- Aminophosphonate metabolism: 1, 2
- Lipoate metabolism: 1, 2
- Phosphatidylinositol phosphate metabolism: 1, 1
- Carbon fixation in photosynthetic organisms: 1, 1
- Isoquinoline alkaloid biosynthesis: 1, 1
- Bile acid synthesis: 1, 8